Methionine and cysteine metabolism in Salmonella enterica subsp enterica serovar Enteritidis str 50 3079
Subsystem of AGORA2 Salmonella enterica subsp enterica serovar Enteritidis str 50 3079, a genome-scale metabolic model of Salmonella enterica subsp enterica serovar Enteritidis str 50 3079, version 2.01. It holds 20 reactions and 22 genes.

1. Methyltransferase, EC 2.1.1.-
   5 Methyltetrahydropteroyltri L glutamate + S-Adenosyl-L-homocysteine + H+ <-> S-Adenosyl-L-methionine + Tetrahydropteroyltri L glutamate  (cytosol)
   Genes: SEEE3079_RS24555

2. S-adenosylhomocysteine nucleosidase reversible, EC 3.2.2.9
   S-Adenosyl-L-homocysteine + H2O <-> Adenine + S-Ribosyl-L-homocysteine  (cytosol)
   Genes: SEEE3079_RS26995 and SEEE3079_RS26995

3. S-ribosylhomocysteine cleavage enzyme, EC 4.4.1.21
   S-Ribosyl-L-homocysteine -> 4,5-dihydroxy-2,3-pentanedione + L-homocysteine  (cytosol)
   Genes: SEEE3079_RS32200

4. Cystathionine Beta-Synthase, EC 4.2.1.22
   L-homocysteine + L-serine -> L-cystathionine + H2O  (cytosol)
   Genes: 1090945.3.2933_5.peg or 1090945.3.3642_7.peg

5. cystathionine b-lyase, EC 4.4.1.8
   L-cystathionine + H2O -> L-homocysteine + Ammonium + Pyruvate  (cytosol)
   Genes: 1090945.3.1691_18.peg

6. Methionine Synthase, EC 2.1.1.13
   5-Methyltetrahydrofolate + L-homocysteine -> H+ + L-methionine + 5,6,7,8-Tetrahydrofolate  (cytosol)
   Genes: 1090945.3.3229.peg

7. Methionine Adenosyltransferase, EC 2.5.1.6
   ATP + H2O + L-methionine -> S-Adenosyl-L-methionine + phosphate + Diphosphate  (cytosol)
   Genes: SEEE3079_RS31515

8. L-methionine-S-oxide reductase, reversible, EC 1.8.4.13, 1.8.4.14
   L-Methionine Sulfoxide + Reduced thioredoxin <-> H2O + L-methionine + Oxidized thioredoxin  (cytosol)
   Genes: SEEE3079_RS38070

9. cysteine synthase (Thiosulfate), EC 2.5.1.47
   O-Acetyl-L-serine + Reduced thioredoxin + thiosulfate(2-) <-> Acetate + L-cysteine + H+ + Sulfite + Oxidized thioredoxin  (cytosol)
   Genes: SEEE3079_RS37670

10. Cysteine Desulfhydrase, EC 4.4.1.1
   L-cysteine + H2O -> Hydrogen sulfide + Ammonium + Pyruvate  (cytosol)
   Genes: SEEE3079_RS31860

11. cysteine synthase, EC 2.5.1.47
   O-Acetyl-L-serine + Hydrogen sulfide -> Acetate + L-cysteine + H+  (cytosol)
   Genes: 1090945.3.2933_5.peg or 1090945.3.3642_7.peg

12. O-Acetyl-L-homoserine succinate-lyase (adding cysteine), EC 2.5.1.48
   O-Acetyl-L-homoserine + L-cysteine -> Acetate + L-cystathionine + H+  (cytosol)
   Genes: 1090945.3.3416.peg

13. O-succinylhomoserine lyase reversible, EC 4.2.99.9
   L-cysteine + O-Succinyl-L-homoserine <-> L-cystathionine + H+ + Succinate  (cytosol)
   Genes: SEEE3079_RS39895

14. O-succinylhomoserine lyase (elimination), reversible, EC 4.2.99.9
   H2O + O-Succinyl-L-homoserine <-> 2-Oxobutanoate + H+ + Ammonium + Succinate  (cytosol)
   Genes: SEEE3079_RS39895

15. 5 methyltetrahydropteroyltriglutamate homocysteine S methyltransferase, EC 2.1.1.14
   5 Methyltetrahydropteroyltri L glutamate + L-homocysteine -> L-methionine + Tetrahydropteroyltri L glutamate  (cytosol)
   Genes: 1090945.3.109_18.peg

16. homoserine O-succinyltransferase, EC 2.3.1.46
   L-homoserine + Succinyl-CoA -> CoA + O-Succinyl-L-homoserine  (cytosol)
   Genes: 1090945.3.3237.peg

17. RE3009C
   Phosphoadenosine phosphosulfate + Reduced thioredoxin -> 2 H+ + adenosine 3,5-bismonophosphate(4-) + Sulfite + Oxidized thioredoxin  (cytosol)
   Genes: unknown gene and SEEE3079_RS30770

18. Serine acetyltransferase (EC 2.3.1.30)
   Acetyl-CoA + L-serine -> O-Acetyl-L-serine + CoA  (cytosol)
   Genes: 1090945.3.1210_1.peg

19. 2-keto-4-methylthiobutyrate transamination, EC 2.6.1.5, 2.6.1.57
   2-keto-4-methylthiobutyrate + L-glutamate -> 2-Oxoglutarate + L-methionine  (cytosol)
   Genes: SEEE3079_RS41650

20. L-Serine Ammonia-Lyase Ec:4.3.1.17
   L-serine -> Ammonium + Pyruvate  (cytosol)
   Genes: (SEEE3079_RS28210 or SEEE3079_RS45580 or SEEE3079_RS30915 or SEEE3079_RS25970) and (SEEE3079_RS25970 or SEEE3079_RS30915 or SEEE3079_RS45580 or SEEE3079_RS28210)

Genes: SEEE3079_RS24555, SEEE3079_RS26995, SEEE3079_RS31860, 1090945.3.2933_5.peg, 1090945.3.3642_7.peg, SEEE3079_RS37670, 1090945.3.1691_18.peg, 1090945.3.3237.peg, SEEE3079_RS31515, 1090945.3.3416.peg, 1090945.3.3229.peg, SEEE3079_RS38070, 1090945.3.109_18.peg, SEEE3079_RS30770, SEEE3079_RS32200, 1090945.3.1210_1.peg, SEEE3079_RS39895, SEEE3079_RS41650, SEEE3079_RS28210, SEEE3079_RS45580, SEEE3079_RS30915, SEEE3079_RS25970